# Cardiolipin Biosynthesis CL(16:0/20:2(11Z,14Z)/18:1(9Z)/20:3(11Z,14Z,17Z)) (SMP0207052)

Organism: Homo sapiens
Category: Metabolite Pathway / Metabolic

## Description
Cardiolipin (CL) is an important component of the inner mitochondrial membrane where it constitutes about 20% of the total lipid composition. It is essential for the optimal function of numerous enzymes that are involved in mitochondrial energy metabolism (Wikipedia). Cardiolipin biosynthesis occurs mainly in the mitochondria, but there also exists an alternative synthesis route for CDP-diacylglycerol that takes place in the endoplasmic reticulum. This second route may supplement this pathway. All membrane-localized enzymes are coloured dark green in the image. First, dihydroxyacetone phosphate (or glycerone phosphate) from glycolysis is used by the cytosolic enzyme glycerol-3-phosphate dehydrogenase [NAD(+)] to synthesize sn-glycerol 3-phosphate. Second, the mitochondrial outer membrane enzyme glycerol-3-phosphate acyltransferase esterifies an acyl-group to the sn-1 position of sn-glycerol 3-phosphate to form 1-acyl-sn-glycerol 3-phosphate (lysophosphatidic acid or LPA). Third, the enzyme 1-acyl-sn-glycerol-3-phosphate acyltransferase converts LPA into phosphatidic acid (PA or 1,2-diacyl-sn-glycerol 3-phosphate) by esterifying an acyl-group to the sn-2 position of the glycerol backbone. PA is then transferred to the inner mitochondrial membrane to continue cardiolipin synthesis. Fourth, magnesium-dependent phosphatidate cytidylyltransferase catalyzes the conversion of PA into CDP-diacylglycerol. Fifth, CDP-diacylglycerol--glycerol-3-phosphate 3-phosphatidyltransferase synthesizes phosphatidylglycerophosphate (PGP). Sixth, phosphatidylglycerophosphatase and protein-tyrosine phosphatase dephosphorylates PGP to form phosphatidylglycerol (PG). Last, cardiolipin synthase catalyzes the synthesis of cardiolipin by transferring a phosphatidyl group from a second CDP-diacylglycerol to PG. It requires a divalent metal cation cofactor.

## Reactions among these elements
1. Dihydroxyacetone phosphate + NADH => Glycerol 3-phosphate + NAD; catalyst: Glycerol-3-phosphate dehydrogenase [NAD(+)], cytoplasmic (GPD1)
2. LysoPA(16:0/0:0) + Eicosadienoyl-CoA => Coenzyme A + PA(16:0/20:2(11Z,14Z)); catalyst: 1-Acyl-sn-glycerol-3-phosphate acyltransferase epsilon

## Proteins
Glycerol-3-phosphate dehydrogenase [NAD(+)], cytoplasmic (GPD1, P21695); 1-Acyl-sn-glycerol-3-phosphate acyltransferase epsilon (AGPAT5, Q9NUQ2); Phosphatidate cytidylyltransferase 2 (CDS2, O95674); CDP-diacylglycerol--glycerol-3-phosphate 3-phosphatidyltransferase, mitochondrial (PGS1, Q32NB8); Phosphatidylglycerophosphatase and protein-tyrosine phosphatase 1 (PTPMT1, Q8WUK0); Cardiolipin synthase (CRLS1, Q9UJA2); Glycerol-3-phosphate acyltransferase

## Genes in the diagram
GPAM

## Metabolites
Coenzyme A; Cytidine monophosphate; Cytidine triphosphate; Dihydroxyacetone phosphate; Eicosadienoyl-CoA; Glycerol 3-phosphate; Hydrogen Ion; LysoPA(16:0/0:0); NAD; NADH; PA(16:0/20:2(11Z,14Z)); PG(16:0/16:0); Phosphate; Pyrophosphate; Water

## References
PMID 16678169, PMID 21173190, PMID 22409430, PMID 18238778, PMID 24549054, PMID 7772607, PMID 14702039, PMID 17974005